Propanoate metabolism in Lactobacillus delbrueckii subsp bulgaricus ND02
Subsystem of AGORA2 Lactobacillus delbrueckii subsp bulgaricus ND02, a genome-scale metabolic model of Lactobacillus delbrueckii subsp bulgaricus ND02, version 2.01. It holds 8 reactions and 15 genes.
Reactions are grouped by the subsystem they have in other AGORA2 strains.

- 2-Hydroxybutyrate + NAD+ <-> 2-Oxobutanoate + H+ + NADH in the cytoplasm. 2-Hydroxybutyrate:NAD+ Oxidoreductase (EC 1.1.1.27), encoded by LDBND_RS00445 or WP_002879651.1 or LDBND_RS00330 or WP_013438917.1. Rhea 36374; KEGG R01000; MetaNetX MNXR94796.
- ATP + H+ + Isobutyrate, 2-Methylpropanoate <-> 2-Methylpropanoyl phosphate + ADP in the cytoplasm. ATP:branched-chain-fatty-acid 1-phosphotransferase, encoded by WP_013439608.1.
- CoA + 3-oxopropanoate + NADP+ <-> H+ + Malonyl-CoA + NADPH in the cytoplasm. 3-Oxopropanoate:NADP+ oxidoreductase (decarboxylating, CoA-acetylating), encoded by WP_003615449.1 or LDBND_RS06485. MetaNetX MNXR8994.
- Malonyl-CoA + Pyruvate <-> Acetyl-CoA + Oxaloacetate in the cytoplasm. Malonyl CoA pyruvate carboxytransferase, encoded by WP_013439521.1 or LDBND_RS04705. MetaNetX MNXR14578.
- (S)-methylmalonyl-CoA(5-) + Pyruvate <-> Oxaloacetate + Propanoyl-CoA in the cytoplasm. S 2 Methyl 3 oxopropanoyl CoA pyruvate carboxyltransferase, encoded by WP_013439521.1 or LDBND_RS04705. MetaNetX MNXR84576.
- choloyl-CoA(4-) + Propanoyl-CoA <-> 3alpha,7alpha,12alpha-trihydroxy-24-oxo-5beta-cholestan-26-oyl-CoA(4-) + CoA in the cytoplasm. Propanoyl-CoA:acetyl-CoA C-acyltransferase, encoded by WP_041812001.1 or LDBND_RS05410.
- phosphate + Propanoyl-CoA -> CoA + Propanoyl phosphate in the cytoplasm. Phosphate acetyltransferase (EC 2.3.1.8), encoded by WP_013439263.1 or LDBND_RS02865. MetaNetX MNXR4501.
- ADP + Propanoyl phosphate <-> ATP + Propionate in the cytoplasm. Propionate kinase (EC 2.7.2.1), encoded by LDBND_RS03055 or WP_013439294.1. MetaNetX MNXR4375.